AGORA2 Lactobacillus paracasei BD II: Lipopolysaccharide biosynthesis
Organism: Lactobacillus paracasei BD II
3 reactions and 5 genes.
Reactions are grouped by the subsystem they have in other AGORA2 strains.

reaction | equation | compartment | EC | gene rule | PMID
GMHEPPA: D-glycero-D-manno-heptose 1,7-bisphosphate phosphatase | D-Glycero-D-manno-heptose 1,7-bisphosphate + H2O => D-Glycero-D-manno-heptose 1-phosphate + phosphate | cytoplasm | 3.1.3.82, 3.1.3.83 | LCBD_RS14565 | -
KDOCT2: 3-deoxy-manno-octulosonate cytidylyltransferase | CTP + 3-Deoxy-D-manno-2-octulosonate => CMP-3-deoxy-D-manno-octulosonate + Diphosphate | cytoplasm | 2.7.7.38 | LCBD_RS08720 or WP_003565800.1 | -
TDPDRRr: dTDP-4-dehydrorhamnose reductase, reversible | dTDP-4-dehydro-6-deoxy-L-mannose(2-) + H+ + NADPH <=> dTDP-L-rhamnose + NADP+ | cytoplasm | 1.1.1.133 | LCBD_RS10575 or LCBD_RS10785 or LCBD_RS10575 or LCBD_RS10785 | -

Genes: LCBD_RS14565, LCBD_RS08720, WP_003565800.1, LCBD_RS10575, LCBD_RS10785